# Glycerophospholipid metabolism - Heyndrickxia coagulans DSM 1 = ATCC 7050
KEGG pathway bcoa00564
Organism: Heyndrickxia coagulans DSM 1 = ATCC 7050 (Prokaryotes > Bacteria > Bacilli > Heyndrickxia)
The steps and any description are KEGG's general ones. This genome's genes are matched to them by orthology.
Class: Metabolism > Lipid metabolism

[Phosphatidylethanolamine (PE) biosynthesis, PA => PS => PE (module M00093, partly present)]
Step 1: Phosphatidate => CDP-diacylglycerol. CTP + Phosphatidate <=> Diphosphate + CDP-diacylglycerol (R01799, EC 2.7.7.41). Catalysed by phosphatidate cytidylyltransferase: BF29_195.
Step 2: CDP-diacylglycerol => Phosphatidylserine. CDP-diacylglycerol + L-Serine <=> CMP + Phosphatidylserine (R01800, EC 2.7.8.8). Catalysed by CDP-diacylglycerol---serine O-phosphatidyltransferase: pssA (BF29_837).
Step 3: Phosphatidylserine => Phosphatidylethanolamine. Reaction R02055. No gene is listed for this step.

[Further reactions]
1,2-Diacyl-sn-glycerol => Phosphatidate. ATP + 1,2-Diacyl-sn-glycerol <=> ADP + Phosphatidate (R02240, EC 2.7.1.107). Catalysed by diacylglycerol kinase (ATP): dagK (BF29_1834).
sn-Glycero-3-phosphocholine => sn-Glycerol 3-phosphate + Choline. sn-Glycero-3-phosphocholine + H2O <=> Choline + sn-Glycerol 3-phosphate (R01030, EC 3.1.4.46). Catalysed by glycerophosphoryl diester phosphodiesterase: BF29_2190, BF29_2971, BF29_699.
sn-Glycerol 3-phosphate <=> Glycerone phosphate. sn-Glycerol 3-phosphate + NAD+ <=> Glycerone phosphate + NADH + H+ (R00842, EC 1.1.1.94). Catalysed by glycerol-3-phosphate dehydrogenase (NAD(P)+): BF29_616.
1-Acyl-sn-glycerol 3-phosphate => Phosphatidate. Phosphatidate + CoA <=> 1-Acyl-sn-glycerol 3-phosphate + Acyl-CoA (R02241, EC 2.3.1.51). Catalysed by 1-acyl-sn-glycerol-3-phosphate acyltransferase: BF29_540.
sn-Glycerol 1-phosphate => Heptaprenylglyceryl phosphate. sn-Glycerol 1-phosphate + all-trans-Heptaprenyl diphosphate <=> Heptaprenylglyceryl phosphate + Diphosphate (R12699, EC 2.5.1.-). Catalysed by heptaprenylglyceryl phosphate synthase: BF29_1848.
Heptaprenylglycerol => Diacetylheptaprenylglycerol. Heptaprenylglycerol + 2 Acetyl-CoA <=> Diacetylheptaprenylglycerol + 2 CoA (R12701, EC 2.3.1.-). Catalysed by heptaprenylglycerol acetyltransferase: BF29_3260.
sn-Glycerol 3-phosphate <=> Glycerone phosphate. sn-Glycerol 3-phosphate + NADP+ <=> Glycerone phosphate + NADPH + H+ (R00844, EC 1.1.1.94). Catalysed by glycerol-3-phosphate dehydrogenase (NAD(P)+): BF29_616.
sn-Glycerol 3-phosphate <=> Glycerone phosphate. sn-Glycerol 3-phosphate + FAD <=> Glycerone phosphate + FADH2 (R00848, EC 1.1.5.3). Catalysed by glycerol-3-phosphate dehydrogenase: BF29_2807.
sn-Glycerol 3-phosphate => CDP-glycerol. CTP + sn-Glycerol 3-phosphate <=> Diphosphate + CDP-glycerol (R00856, EC 2.7.7.39). Catalysed by glycerol-3-phosphate cytidylyltransferase: tagD (BF29_3238), tagD (BF29_3250).
sn-Glycerol 3-phosphate => 1-Acyl-sn-glycerol 3-phosphate. Acyl phosphate + sn-Glycerol 3-phosphate <=> 1-Acyl-sn-glycerol 3-phosphate + Orthophosphate (R12241, EC 2.3.1.275). Catalysed by acyl phosphate:glycerol-3-phosphate acyltransferase: BF29_2690, plsY (BF29_374).
sn-Glycero-3-phosphoethanolamine => Ethanolamine + sn-Glycerol 3-phosphate. sn-Glycero-3-phosphoethanolamine + H2O <=> Ethanolamine + sn-Glycerol 3-phosphate (R01470, EC 3.1.4.46). Catalysed by glycerophosphoryl diester phosphodiesterase: BF29_2190, BF29_2971, BF29_699.
CDP-diacylglycerol => Phosphatidylglycerophosphate. CDP-diacylglycerol + sn-Glycerol 3-phosphate <=> CMP + Phosphatidylglycerophosphate (R01801, EC 2.7.8.5). Catalysed by CDP-diacylglycerol---glycerol-3-phosphate 3-phosphatidyltransferase: pgsA (BF29_234).
Phosphatidylglycerophosphate => Phosphatidylglycerol. Phosphatidylglycerophosphate + H2O <=> Phosphatidylglycerol + Orthophosphate (R02029, EC 3.1.3.27). Catalysed by phosphatidylglycerophosphatase: BF29_822.
Phosphatidylglycerol => Cardiolipin. 2 Phosphatidylglycerol <=> Cardiolipin + Glycerol (R07390, EC 2.7.8.-). Catalysed by cardiolipin synthase A/B: cls (BF29_2097), cls (BF29_3211).

[Other genes on the map]
ytpA (BF29_1137): phospholipase ytpA [K01048; EC 3.1.1.5]
